AGORA2 Escherichia coli DEC4B: Exchange/demand reaction
Organism: Escherichia coli DEC4B
575 reactions and 117 genes.

1. Demand for ATP, Cytosolic (DM_atp_c_)
   ATP + H2O → ADP + H+ + phosphate  (cytosol)
   MetaNetX MNXR892

2. DNA replication (dreplication)
   → DNA replication  (cytosol)
   Genes: unknown gene and (WP_000059116.1 or BC31_RS05400) and BC31_RS05405 and unknown genes and BC31_RS11700 and BC31_RS08865 and BC31_RS08935 and unknown gene and BC31_RS20115 and unknown genes and BC31_RS23420 and BC31_RS03795 and (WP_000126695.1 or BC31_RS05015 or BC31_RS03085 or BC31_RS29670 or WP_000290823.1) and unknown gene and (BC31_RS17305 or WP_001339670.1) and (WP_001281251.1 or BC31_RS12855) and BC31_RS04415 and BC31_RS25565 and unknown gene and (BC31_RS05415 or WP_000072067.1) and (BC31_RS08715 or WP_000918827.1 or WP_000833628.1 or WP_001411704.1)

3. Protein biosynthesis (pbiosynthesis)
   → Protein biosynthesis  (cytosol)
   Genes: BC31_RS07570 and BC31_RS16235 and unknown gene and BC31_RS02370 and BC31_RS07650 and BC31_RS21945 and BC31_RS02115 and BC31_RS11745 and BC31_RS07490 and BC31_RS07530 and BC31_RS02365 and BC31_RS18480 and BC31_RS07590 and BC31_RS06265 and BC31_RS25545 and BC31_RS0128475 and (BC31_RS07625 or BC31_RS25090) and BC31_RS07540 and BC31_RS07595 and BC31_RS05930 and BC31_RS07600 and BC31_RS08125 and BC31_RS03570 and BC31_RS20150 and BC31_RS23410 and BC31_RS16220 and (BC31_RS07680 or WP_000004459.1) and BC31_RS07520 and BC31_RS07325 and BC31_RS07585 and BC31_RS07550 and BC31_RS07605 and BC31_RS25640 and BC31_RS15465 and BC31_RS07525 and BC31_RS18465 and BC31_RS07535 and BC31_RS07635 and BC31_RS11245 and BC31_RS07575 and BC31_RS08130 and BC31_RS05395 and BC31_RS07945 and BC31_RS16225 and BC31_RS21770 and BC31_RS07545 and BC31_RS07580 and (BC31_RS02720 or BC31_RS09595) and BC31_RS07630 and BC31_RS15420 and BC31_RS08230 and BC31_RS07565 and unknown gene and BC31_RS01390 and BC31_RS0129290 and BC31_RS07555 and BC31_RS03580 and BC31_RS05925 and BC31_RS02375 and BC31_RS16215 and BC31_RS08720 and BC31_RS10580 and BC31_RS13730 and BC31_RS06260 and BC31_RS23880 and BC31_RS07940 and BC31_RS07615 and unknown gene and BC31_RS16230 and (BC31_RS20600 or BC31_RS03790 or BC31_RS25085) and unknown gene and BC31_RS07495 and BC31_RS03575 and BC31_RS16620 and BC31_RS07610 and BC31_RS07640 and BC31_RS07560

4. RNA transcription (rtranscription)
   → RNA transcription  (cytosol)
   Genes: BC31_RS18470 and (BC31_RS08710 or WP_000437371.1) and (WP_000239733.1 or BC31_RS05390) and BC31_RS10985 and unknown gene and BC31_RS08765 and BC31_RS12385 and BC31_RS03560 and (BC31_RS08210 or WP_001031058.1) and BC31_RS07645 and unknown gene and BC31_RS03565 and unknown gene

Boundary reactions, cytosol, leaves the system: 4-Hydroxy-benzyl alcohol; 5-deoxyribose; 5-Methylthio-D-ribose; S-Adenosyl-4-methylthio-2-oxobutanoate; glycolaldehyde; Hydroquinone; Sodium; Biotin; 5-Deoxyadenosine; glycine betaine; KDO(2)-lipid IV(A) with laurate; [ThiS protein].

Boundary reactions, cytosol, both ways: 4,5-dihydroxy-2,3-pentanedione; Produced biomass; 5,6-Dimethylbenzimidazole; Sulfur; Thiocarboxy-[ThiS protein].

Boundary reactions, extracellular space, both ways: 1,5-Diaminopentane; 1-hydroxy S-ibuprofen; 1-hydroxy S-ibuprofen-glucuronide; 1-OH-midazolam-glucuronide; 1-OH-midazolam; 2-Dehydro-3-deoxy-D-gluconate; 2-Demethylmenaquinone 8; 2-hydroxy-atorvastatin-acid / ortho-hydroxy-atorvastatin acid; 2-hydroxy-atorvastatin-acyl-glucuronide; 2-hydroxy-atorvastatin-lactone / ortho-hydroxy-atorvastatin lactone; 2-hydroxy-atorvastatin-lactone-glucuronide; 2-hydroxy-S-ibuprofen; 2-hydroxy S-ibuprofen-glucuronide; 2-Oxobutanoate; 2-Hydroxycarbamazepine; 2-Hydroxy Carbamazepine Glucuronide; 2-Hydroxymetronidazole; 2-Hydroxymetronidazole Glucuronide; L-dopa; 3-hydroxy S-ibuprofen; 3-hydroxy S-ibuprofen-glucuronide; 3-methoxy-acetaminophen; 3-Hydroxycarbamazepine; 3-Hydroxy Carbamazepine Glucuronide; 3-Hydroxydesloratadine; 3-Hydroxydesloratadine Glucuronide; 3-Hydroxy N-Desethylamiodarone (3-Hydroxy_MDEA) (M8); 3-Hydroxy N-Desethylamiodarone Glucuronide (3-Hydroxy_MDEA_Glc) (M15); 3-Hydroxymorphinan; 3-Hydroxymorphinan O-Glucuronide; 4-Aminobutanoate; 4-Aminobenzoate; 4-Dehydroxytempol; 4-Dehydroxytempol 1-O-Glucuronide; 4-OH-midazolam-glucuronide; 4-Hydroxydiclofenac; 4-Hydroxydiclofenac Glucuronide; 4-Hydroxybenzyl Ketoprofen; 4-Hydroxybenzyl Ketoprofen Glucuronide; 4-Hydroxy Levamisole (M1); 4-Hydroxy Levamisole Glucuronide; 4-Hydroxymethamphetamine; 4-Hydroxymethamphetamine Glucuronide; 4-Hydroxypropanolol; 4-Hydroxypropranolol Glucuronide; 4-Hydroxytriazolam; 4-Hydroxy Triazolam Glucuronide; 4-Hydroxyvoriconazole; 4-Hydroxyvoriconazole Glucuronide; 4-OH-midazolam; 5-Aminosalicylic Acid (Mesalamine); 5-Fluorouracil; 5-Methyltetrahydrofolate; 5-Hydroxy-Sulfapyridine; 5-Hydroxy-Sulfapyridine-O-Glucuronide; 5-hydroxy-fluvastatin; 5-hydroxy-fluvastatin-glucuronide; 6-beta-OH-gliclazide; 6-beta-OH-gliclazide-glucuronide; 6-hydroxy-fluvastatin; 6-hydroxy-fluvastatin-glucuronide; 7-Aminoclonazepam; 7-beta-OH-gliclazide; 7-beta-OH-gliclazide-glucuronide; 7-Dehydrochenodeoxycholate; 3alpha,12alpha-Dihydroxy-7-oxo-5beta-cholanate; 7-hydroxy-Efavirenz; 7-hydroxy-Efavirenz Glucuronide; 8,14-Dihydroxyefavirenz; 8,14-Dihydroxyefavirenz Glucuronide; 8-hydroxy-Efavirenz; 8-hydroxy-Efavirenz Glucuronide; chenodeoxycholate; L-cysteate(1-); N-Hydroxylated Phenacetin; N-Hydroxylated Phenacetin Glucuronide; R-6-Hydroxywarfarin; R-6-Hydroxywarfarin Glucuronate; R-7-Hydroxywarfarin; R-7-Hydroxy Warfarin Glucuronate; R-8-Hydroxywarfarin; R-8-Hydroxywarfarin Glucuronate; S-4-Hydroxywarfarin; S-4-Hydroxywarfarin Glucuronate; S-6-Hydroxywarfarin; S-6-Hydroxywarfarin Glucuronate; Acetate; N-Acetyl-5-Aminosalicylic Acid; Acetyl 4-Aminobenzoylglycine; Acetyl 4-Aminobenzoylglycine Glucuronide; Acetaldehyde; N-acetyl-D-glucosamine; N-Acetylisoniazid; acetaminophen/ paracetamol; Acetaminophen Glucuronide; Acetaminophen glucuronide; Adenosine; Adenosylcobalamin; 2-Oxoglutarate; D-alanine; L-alanine; L-alanyl-L-aspartate; L-alanyl-L-glutamine; L-alanyl-L-glutamate; L-alanylglycine; L-alanyl-L-histidine; L-alanyl-L-leucine; L-alanyl-L-threonine; Allantoin; 4-Hydroxyalprazolam; 4-Hydroxyalprazolam Glucuronide; Alpha-Hydroxyalprazolam; Alpha-Hydroxyalprazolam Glucuronide; Desmethylalfentanil (AM14); Desmethylalfentanil Glucuronide (AM14 Glucuronide); AM1c (cyclosporine); AM1c-glucuronide (cyclosporine); N-(4-Hydroxyphenyl)Propanamide (AM5); N-(4-Hydroxyphenyl)Propanamide Glucuronide (AM5 Glucuronide); Desmethylnoralfentanil (AM6); Desmethylnoralfentanil Glucuronide (AM6 Glucuronide); Amiodarone; Carboxylamiodarone (M12); Carboxylamiodarone Glucuronide (M19); Amiodarone Glucuronide (M16); 4-Aminobenzoylglycine; 4-Aminobenzoylglycine Glucuronide; Oxidation Product Of M3 M6; Amantadine M6 Glucuronide; 7-Amino Nitrozepam; L-arabinose; Arbutin; L-arginine; L-asparagine; arsenite; arsenate; L-aspartate; atorvastatin-acid; atorvastatin-acyl-glucuronide / G2; atorvastatin-ether-glucuronide -G1; atorvastatin-lactone; atorvastatin-lactone-ether-glucuronide / G3; (Bis-(P-Hydroxyphenyl)-Pyridyl-2-Methane; Bis-(P-Hydroxy-Phenyl)-Pyridyl-2-Methane Glucuronide; BILR 355; BILR M10; BILR M12; BILR M14; BILR M15; BILR M16.

Boundary reactions, extracellular space, both ways: BILR M7; Bosentan; Bosentan Glucuronide; Biotin; butanesulfonate; benzoate; Benzoic Acid Glucuronide; Benzamide; calcium(2+); S-carboxy ibuprofen; S-carboxy ibuprofen glucuronide; Cob(I)alamin; Cob(II)alamin; Carbamazepine; Carbamazepine Glucuronide; Cadmium; CD6168; CD6168 Glucuronide; L-cysteinylglycine; Chloramphenicol; Chloramphenicol 3-Glucuronide; Choline; Cholate; Citrate; Chloride; Celecoxib; Carboxycelecoxib; Carboxycelecoxib Glucuronide; Celecoxib Glucuronide; Clopidogrel Carboxylic Acid; Clopidogrel Acyl-Beta-D-Glucuronide; Carbon dioxide; Co2+; L-Carnitine; cerivastatin-M1; cerivastatin-M23; cytosine; crotonobetaine; Cu2+; cerivastatin-M1-glucuronide; cerivastatin-M23-glucuronide; Cyanate; Cytidine; Clonazepam; Deaminated Amiodarone (M5); Deaminated Amiodarone Glucuronide (M14); 2-deoxyadenosine; Diclofenac; Diclofenac Acyl Glucuronide; deoxycholic acid; Deoxycytidine; Di-N-Desethylamiodarone (DDEA); Di-N-Desethylamiodarone Glucuronide Conjugate (DDEA_Glc); Desmethylastemizole; Desmethylastemozole Glucuronide; Gemcitabine; 2,2-Difluorodeoxyuridine; glycochenodeoxycholate; Deoxyguanosine; 2,3-dihydroxicinnamic acid; 3-(2,3-Dihydroxyphenyl)propanoate; Digoxin; Digoxin 16-Glucuronide; Deoxyinosine; Deleobuvir; Deleobuvir Glucuronide; Dimethylamine; Dimethyl sulfide; Dimethyl sulfoxide; 5-O-Desmethyl Donepezil; 6-O-Desmethyldonepezil; Donepezil Metabolite M11; Donepezil Metabolite M12; Donepezil Metabolite M13; Donepezil Metabolite M14; Donepezil Metabolite M9; Etravarine Dihydroxylated (M4, M5, M6); Etravarine Dihydroxylated Glucuronide; Dihydroxyvoriconazole; Dihydroxyvoriconazole Glucuronide; Dopamine; 2-deoxy-D-ribose; Deoxyuridine; Dextrorphan; Dextrorphan O-Glucuronide; Efavirenz; Efavirenz Glucuronide; Eltrombopag; Eltrombopag Glucuronide (M2); Eltrombopag M3 (Glucuronide Conjugate); Eltrombopag M4 (Glucuronide Conjugate); Estradiol c; 17beta-estradiol 3-glucosiduronic acid; Estriol c; 16-Glucuronide-estriol; Estrone cytosol; estrone 3-glucosiduronic acid; Ethanolamine; ethanesulfonate; Ethanol; Ezetimibe; Ezetimibe Glucuronide; formaldehyde; 5-Fluorocytosine; Fe2+; Fe3+; Ferrichrome; Folate; Formate; D-Fructose; D-Fructuronate; L-Fucose 1-phosphate; Fumarate; fluvastatin; fluvstatin-glucuronide; des-isopropyl-dihydro-fluvastatin-tetranor; des-isopropyl-dihydro-fluvastatin-tetranor-glucuronide; D-Glucose 6-phosphate; D-Galactose; D-Galactarate; D-Galactonate; galactitol; D-Galacturonate; D-Glucosamine; gamma-butyrobetaine; glycocholate; glucuronide-conjugate of 3-methoxy-acetaminophen; D-glucose; D-gluconate; D-glucarate(2-); D-glucuronate; L-glutamine; Galantamine; Galantamine Glucuronide; L-glutamate; Glycine; Glycyl-L-asparagine; Glycyl-L-aspartate; glycine betaine; Glycerol; Glycerol 3-phosphate; Gly-Cys; Glycyl-L-glutamine; Glycyl-L-glutamate; Glycylleucine; Glycyl-L-methionine; Glycylphenylalanine; Glycylproline; Glycyl-L-tyrosine; Gemfibrozil.

Boundary reactions, extracellular space, both ways: Gemfibrozil 1-O-Beta-Glucuronide; Gemfibrozil M1 (4-Ring Hydroxylated Metabolite); Gemfibrozil M2 (Benzyl Alcohol Metabolite); Gemfibrozil M3 (Benzoic Acid Metabolite); M3 Glucuronide; M2 Glucuronide; M1 Glucuronide; Guanosine; glucuronide-thiomethyl-acetaminophen conjugate; proton; Hydrogen; Water; Hexadecanoate (n-C16:0); hexanesulfonate; Hg2+; L-histidine; Hesperetin; Hesperetin 3,7-Diglucuronide; Hesperetin 3-O-Glucuronide (Aglycone Of Hesperidin); Hesperetin 3-O-Sulfate; Hesperetin 3-O-Glucuronide 7-Sulfate; Hesperetin 7-O-Glucuronide (Aglycone Of Hesperidin); Hesperetin 7-O-Sulfate; Hesperetin 7-O-Glucuronide 3-Sulfate; Hypoxanthine; ibuprofen-S; ibuprofen acyl glucuronide; L-Idonate; L-isoleucine; Indomethacin; Indomethacin Glucuronide; indole-3-acetate; Indole; Inosine; Indinavir; Indanyl Glucuronide M1; Isethionic acid; Isoniazid; Isosorbide 5-Mononitrate; Isosorbide 5-Mononitrate 2-Beta-D-Glucuronide; potassium; Ketoprofen (2-(3-Benzoylphenyl)Propionic Acid); Ketoprofen Glucuronide; D-lactate; L-lactate; Lactulose; Lactose; L-leucine; Losartan-E3174/ losartan-M6; Losartan; Losartan-N1-glucuronide; Losartan-M4 (glucuronide derivative); Losartan-N2-glucuronide / Losartan-M7; L-lysine; L-malate; Maltose; Maltohexaose; maltotriose; D-Mannose; D-Mannose 6-phosphate; mannotriose (beta-1,4); Midazolam; Midazolam Glucuronide; Midazolam-Glucuronide; Melibiose; methanol; D-Methionine; L-methionine; L-methionyl-L-alanine; L-methionine-R-sulfoxide; L-Methionine Sulfoxide; magnesium; Misonidazole; Misonidazole Glucuronide; Mn2+; D-Mannitol; 3-(n-Morpholino)Propanesulfonic Acid; Menaquinone 7; Menaquinone 8; Morphine; Morphine 3-Glucuronide; Morphine 6-Glucuronide; methanesulfonate; Metronidazole; Metronidazole Beta-D-Glucuronide; Sodium; Nicotinate; Nicotinamide; Nitrosochloramphenicol; Ammonium; NMN; Nitrite; Nitrate; Nisoldipine (M5); Nisoldipine (M5) Glucuronide; Norverapamil; Norverapamil Glucuronide; Nitrazepam, Benzalin, Neozepam; O2; octadecanoate (n-C18:0); O-Desmethylepigalantamine; O-Desmethylepigalantamine Glucuronide; O-Desmethylgalantamine; O-Desmethylgalantamine Glucuronide; Etravarine Monohydroxylated (M1, M2, M3); Etravarine Monohydroxylated Glucuronide (M7); P-Hydroxyphenobarbital; Phenobarbital O-Glucuronide; Ornithine; oxalate(2-); phenylacetate; Lead; p-Cresol; L-phenylalanine; Protoheme; p-hydroxyphenylpropionic acid; 3-(3-Hydroxyphenyl)Propionate Glucuronide; Phenacetin Glucuronide; hydrogenphosphate; Pimelate; (R)-Pantothenate; Propionate; Diphosphate; Phenylpropanoate; L-proline; Probenecid; Probenecid Acyl Beta-D-Glucuronide; Prontosil; Prontosil Glucuronide; Propranolol; Propranolol Glucuronide; Paroxetine Mi; Paroxetine Mii; Paroxetine Mii Glucuronide; Paroxetine Mi Glucuronide; Putrescine; pitavastatin; pitavastatin-glucuronide; pravastatin; pravastatin glucuronide; Pyridoxamine; Pyridoxal; Pyridoxine; R406; Lactam N-Glucuronide Of R406; R529; Glucuronide R529; R788 (Fostamatinib); Regorafenib; regorafenib-N-ß-glucuronide.

Boundary reactions, extracellular space, both ways: Repaglinide; Repaglinide Acyl-Beta-D-Glucuronide; D-ribose; Riboflavin; SKF 104557 (N-Despropyl Ropinirole); SKF 104557 Carbamyl Glucuronide; SKF 96990; SKF 96990 Glucuronide; Hydroxy Ropinirole; SKF 89124 Glucuronide; rosuvastatin; rosuvastatin-glucuronide; Salicin; Sb-611855 (Intermediate Of M3); Sb_Y (Intermediate Of M4); D-glucitol; SCH 488128; SCH 57871; SCH 57871 Glucuronide; selenate; selenite; D-serine; L-serine; Nw 1689 (N-Dealkylated Safinamide); Nw 1689 Acyl Glucuronide; Sulfathiazole; Sulfathiazole Glucuronide; Siroheme; simvastatin-acyl-glucuronide; 2-Sulfamoylacetylphenol; 2-Sulfamoylacetylphenol Glucuronide; simvastatin dihydroxy acid form; SN-38; SN38 glucuronide; sulfate; Spermidine; Sulfinpyrazone; Sulfinpyrazone Glucuronide; Sulfinpyrazone Sulfone; Sulfinpyrazone Sulfone Glucuronide; Sitagliptin; Sitagliptin M3 (Ether Glucuronide Conjugate Of A Hydroxylated Derivative); Sitagliptin M4 (N-Carbomyl Glucuronide Conjugate); Succinate; Sucrose; sulfoacetate; D-Tagaturonate; N-(2-Methyl-3-Chlorophenyl)-Anthranilic Acid; Taurine; taurocholate; taurochenodeoxycholate; Taurodeoxycholic acid; Troglitazone; Troglitazone Glucuronide; 5,6,7,8-Tetrahydrofolate; Thiamin; L-threonine; thiomethyl-sulphoxide-conjugate-acetaminophen; Thymidine; Tolfenamic Acid; Tolfenamic Acid 1A; Tolfenamic Acid 1B; Tolfenamic Acid 1X; Tolfenamic Acid 2; Tolfenamic Acid 2A; Tolfenamic Acid 3; Tolfenamic Acid 4; N-(2-Hydroxymethyl-3-Chlorophenyl)-Anthranilic Acid; N-(2-Hydroxymethyl-3-Chloro-4-Hydroxyphenyl)-Anthranilic Acid; N-(2-Formyl-3-Chlorophenyl) Anthranilic Acid; N-(2-Methyl-3- Chloro-4-Hydroxyphenyl)-Anthranilic Acid; Tolfenamic Acid M4A; N-(2-Methyl-3-Chloro-5-Hydroxyphenyl)-Anthranilic Acid; Tolfenamic Acid M5A; Tolfenamic Acid M5B; N-(2-Carboxy-3-Chlorophenyl)-Anthranilic Acid; N-(2-Methyl-3-Chloro-4-Metoxyphenyl)-Anthranilic Acid; Telmisartan; Telmisartan Glucuronide; trimethylamine; thiomethyl-conjugate-acetaminophen; Trimethylamine N-oxide; Tolcapone; Tolcapone N-Acetyl Amino Metabolite; Tolcapone N-Acetyl Amino Glucuronide; Tolcapone Amine Derivative; Tolcapone Amine Glucuronide; Tolcapone 3-Beta-D-Glucuronide; Tempol 1-O-Glucuronide And 4-O-Glucoside; Tempol 4-O-Glucoside; Tempol 4-O-Glucuronide; Tempol Hydroxylamine; Trehalose; L-tryptophan; thiomethyl-sulphoxide-acetaminophen-glucuronide; thiosulfate(2-); tetradecanoate (n-C14:0); L-tyrosine; uracil; Uridine; L-valine; Xanthine; aldehydo-D-xylose; Zinc.

Genes: WP_000059116.1, BC31_RS05400, BC31_RS05405, BC31_RS11700, BC31_RS08865, BC31_RS08935, BC31_RS20115, BC31_RS23420, BC31_RS03795, WP_000126695.1, BC31_RS05015, BC31_RS03085, BC31_RS29670, WP_000290823.1, BC31_RS17305, WP_001339670.1, WP_001281251.1, BC31_RS12855, BC31_RS04415, BC31_RS25565, BC31_RS05415, WP_000072067.1, BC31_RS08715, WP_000918827.1, WP_000833628.1, WP_001411704.1, BC31_RS07570, BC31_RS16235, BC31_RS02370, BC31_RS07650, BC31_RS21945, BC31_RS02115, BC31_RS11745, BC31_RS07490, BC31_RS07530, BC31_RS02365, BC31_RS18480, BC31_RS07590, BC31_RS06265, BC31_RS25545, BC31_RS0128475, BC31_RS07625, BC31_RS25090, BC31_RS07540, BC31_RS07595, BC31_RS05930, BC31_RS07600, BC31_RS08125, BC31_RS03570, BC31_RS20150, BC31_RS23410, BC31_RS16220, BC31_RS07680, WP_000004459.1, BC31_RS07520, BC31_RS07325, BC31_RS07585, BC31_RS07550, BC31_RS07605, BC31_RS25640, BC31_RS15465, BC31_RS07525, BC31_RS18465, BC31_RS07535, BC31_RS07635, BC31_RS11245, BC31_RS07575, BC31_RS08130, BC31_RS05395, BC31_RS07945, BC31_RS16225, BC31_RS21770, BC31_RS07545, BC31_RS07580, BC31_RS02720, BC31_RS09595, BC31_RS07630, BC31_RS15420, BC31_RS08230, BC31_RS07565, BC31_RS01390, BC31_RS0129290, BC31_RS07555, BC31_RS03580, BC31_RS05925, BC31_RS02375, BC31_RS16215, BC31_RS08720, BC31_RS10580, BC31_RS13730, BC31_RS06260, BC31_RS23880, BC31_RS07940, BC31_RS07615, BC31_RS16230, BC31_RS20600, BC31_RS03790, BC31_RS25085, BC31_RS07495, BC31_RS03575, BC31_RS16620, BC31_RS07610, BC31_RS07640, BC31_RS07560, BC31_RS18470, BC31_RS08710, WP_000437371.1, WP_000239733.1, BC31_RS05390, BC31_RS10985, BC31_RS08765, BC31_RS12385, BC31_RS03560, BC31_RS08210, WP_001031058.1, BC31_RS07645, BC31_RS03565